Phenylpropanoid biosynthesis in Salmonella newport (strain SL254)
Subsystem of Path2Models BMID000000140772, a genome-scale metabolic model of Salmonella newport (strain SL254). It holds 4 reactions and 2 genes.
The model assigns no subsystems; reactions are grouped by the KEGG pathway of their KEGG reaction, so a group may be only a fragment of its pathway. Arrows are two-way because the pipeline did not curate directions.

reaction | equation | compartment | EC | gene rule | PMID
MNXR15520_i: Donor:hydrogen-peroxide oxidoreductase | 4-hydroxycinnamyl alcohol <-> p-hydroxyphenyl lignin | intracellular | 1.11.1.21, 1.11.1.7 | SNSL254_A4438 | -
MNXR15083_i: Donor:hydrogen-peroxide oxidoreductase | coniferol <-> guaiacyl lignin | intracellular | 1.11.1.21, 1.11.1.7 | SNSL254_A4438 | -
MNXR35951_i: Donor:hydrogen-peroxide oxidoreductase | sinapyl alcohol <-> syringal lignin | intracellular | 1.11.1.21, 1.11.1.7 | SNSL254_A4438 | -
MNXR942_i: beta-D-Glucosyl-2-coumarinate glucohydrolase | H2O + cis-beta-D-glucosyl-2-hydroxycinnamate <-> cis-2-coumarate + D-glucopyranose | intracellular | 3.2.1.21 | SNSL254_A2355 | -

Genes: SNSL254_A4438, SNSL254_A2355